pyrimidine deoxyribonucleosides degradation in an organism or community that the file does not name
Subsystem of filtered-Reactions.tbl (DriesClose/Validation-PaRMMoSaHN), a genome-scale metabolic model of an organism or community that the file does not name. It holds 3 reactions and 1 gene.

- Phosphate + Uridine <-> Uracil + Ribose 1-phosphate in the cytosol. Uridine:phosphate alpha-D-ribosyltransferase (EC 2.4.2.3, 2.4.2.2), encoded by EGBHEG_16080.
- Phosphate + Cytidine <-> Ribose 1-phosphate + Cytosine in the cytosol. Cytidine:orthophosphate alpha-D-ribosyltransferase (EC 2.4.2.3, 2.4.2.2), encoded by EGBHEG_16080.
- Phosphate + N-D-Ribosylpyrimidine -> H+ + Ribose 1-phosphate + Pyrimidine in the cytosol. Pyrimidine-nucleoside:orthophosphate alpha-D-ribosyltransferase (EC 2.4.2.3, 2.4.2.2), encoded by EGBHEG_16080.